A KEGG organism pathway
Organism: Prevotella jejuni (Prokaryotes > Bacteria > Bacteroidota > Prevotella)
Genes are placed on KEGG's reference pathway by orthology. The organism may not use every step.

## Reactions
  Nitrite => Ammonia. Ammonia + 2 H2O + 6 Ferricytochrome c <=> Nitrite + 6 Ferrocytochrome c + 6 H+ (R05712, EC 1.7.2.2). Catalysed by nitrite reductase (cytochrome c-552): CRM71_04000; cytochrome c nitrite reductase small subunit: nrfH (CRM71_03995).

The pathway described above: Nitrogen cycle - Prevotella jejuni
KEGG pathway pje01310
Class: Pathway map

This map is essentially the same as map00910 Nitrogen metabolism, but an emphasis here is how chemical compounds are transformed as a biogeochemical cycle and how different microorganisms are involved in specific transformation processes represented by KEGG module M numbers. They include: nitrogen fixation of converting atmospheric nitrogen to ammonia by diazotrophs, such as Rhizobium and Klebsiella, nitrification or oxidation of ammonia to nitrite and nitrate by denitrifying bacteria, such as Nitrosospira, denitrification or reduction of nitrate ultimately to molecular nitrogen by denitrifying bacteria, such as Pseudomonas, dissimilatory nitrate reduction from nitrate to ammonia by many bacteria including Enterobacteria, and annamox or anaerobic ammonium oxidation for conversion of nitrite and ammonium ion directly to molecular nitrogen by certain Planctomycetota. In the nitrogen cycle, eukaryotes are involved only in the energy-consuming assimilatory nitrate reduction. More details of organism groups responsible for each transformation step can be viewed from Taxonomy mapping.
